One subsystem of ecMouseGEM (ecModels, model), a genome-scale metabolic model of an organism that the file does not name: 125 reactions and 48 genes.

- GAP → methylglyoxal + Pi in the cytosol. MA-R08517 (EC 4.2.3.3), no gene assigned.
- GSH + methylglyoxal → pmet_MA-R03853 in the cytosol. (arm), encoded by Glo1 or Glod4.
- pmet_MA-R03853 + 2.354e-07 prot_Q9CPU0 → (R)-S-lactoylglutathione in the cytosol. (No1), encoded by Glo1.
- (R)-S-lactoylglutathione + H2O → pmet_MA-R03857 in the cytosol. (arm), encoded by Hagh or Haghl.
- pmet_MA-R03857 + 6.1728e-07 prot_Q99KB8 → D-lactate + GSH + H+ in the cytosol. (No1), encoded by Hagh.
- D-lactate [cytosol] + 2 ferricytochrome C [mitochondria] → pmet_MA-R03859 [cytosol]. (arm), encoded by Cyb5d1 or Ldhd.
- pmet_MA-R03859 [cytosol] + 1.292e-06 prot_Q5NCY3 [cytosol] → 2 ferrocytochrome C [mitochondria] + 2 H+ [cytosol] + pyruvate [cytosol]. (No1), encoded by Cyb5d1.
- H+ + NADH + pyruvate + 6.7751e-06 prot_Q7TNG8 → D-lactate + NAD+ in the cytosol. (reversible) (No1), encoded by Ldhd.
- D-lactate + NAD+ + 5.0505e-06 prot_Q7TNG8 → H+ + NADH + pyruvate in the cytosol. (No1), encoded by Ldhd.
- pmet_MA-R03859 [cytosol] + 1.292e-06 prot_Q7TNG8 [cytosol] → 2 ferrocytochrome C [mitochondria] + 2 H+ [cytosol] + pyruvate [cytosol]. (No2), encoded by Ldhd.
- D-lactaldehyde + GSH + NAD+ → pmet_MA-R08502_REV in the cytosol. (reversible) (arm), encoded by Adh1 or Adh4 or Adh5 or Adh6b or Adh7 or Adhfe1.
- 0.00038742 prot_P00329 + pmet_MA-R08502_REV → (R)-S-lactoylglutathione + H+ + NADH in the cytosol. (reversible) (No1), encoded by Adh1.
- (R)-S-lactoylglutathione + H+ + NADH → pmet_MA-R08502 in the cytosol. (arm), encoded by Adh1 or Adh4 or Adh5 or Adh6b or Adh7 or Adhfe1.
- 1.292e-06 prot_P00329 + pmet_MA-R08502 → D-lactaldehyde + GSH + NAD+ in the cytosol. (No1), encoded by Adh1.
- D-lactaldehyde + H2O + NAD+ → pmet_MA-R08504 in the cytosol. (arm), encoded by Aldh1b1 or Aldh2 or Aldh3a2 or Aldh7a1 or Aldh9a1.
- 7.9365e-05 prot_Q9CZS1 + pmet_MA-R08504 → D-lactate + 2 H+ + NADH in the cytosol. (No1), encoded by Aldh1b1.
- 7.9365e-05 prot_P47738 + pmet_MA-R08504 → D-lactate + 2 H+ + NADH in the cytosol. (No2), encoded by Aldh2.
- 7.9365e-05 prot_P47740 + pmet_MA-R08504 → D-lactate + 2 H+ + NADH in the cytosol. (No3), encoded by Aldh3a2.
- 7.9365e-05 prot_Q9DBF1 + pmet_MA-R08504 → D-lactate + 2 H+ + NADH in the cytosol. (No4), encoded by Aldh7a1.
- 7.9365e-05 prot_Q9JLJ2 + pmet_MA-R08504 → D-lactate + 2 H+ + NADH in the cytosol. (No5), encoded by Aldh9a1.
- D-lactaldehyde + H+ + NADPH → pmet_MA-R08509 in the cytosol. (arm), encoded by Akr1a1 or Akr1b3 or Akr7a5.
- 2.0276e-05 prot_Q9JII6 + pmet_MA-R08509 → NADP+ + propane-1,2-diol in the cytosol. (No1), encoded by Akr1a1.
- NAD+ + propane-1,2-diol → pmet_MA-R08507 in the cytosol. (arm), encoded by Adh1 or Adh4 or Adh5 or Adh6b or Adh7 or Adhfe1 or Zadh2.
- 0.00038742 prot_P00329 + pmet_MA-R08507 → D-lactaldehyde + H+ + NADH in the cytosol. (No1), encoded by Adh1.
- 0.013889 prot_Q9QYY9 + pmet_MA-R08507 → D-lactaldehyde + H+ + NADH in the cytosol. (No2), encoded by Adh4.
- 0.00011111 prot_P28474 + pmet_MA-R08507 → D-lactaldehyde + H+ + NADH in the cytosol. (No3), encoded by Adh5.
- 0.00038742 prot_Q64437 + pmet_MA-R08507 → D-lactaldehyde + H+ + NADH in the cytosol. (No4), encoded by Adh7.
- 5.0505e-06 prot_Q8R0N6 + pmet_MA-R08507 → D-lactaldehyde + H+ + NADH in the cytosol. (No5), encoded by Adhfe1.
- 0.0011111 prot_Q8BGC4 + pmet_MA-R08507 → D-lactaldehyde + H+ + NADH in the cytosol. (No6), encoded by Zadh2.
- NAD+ + propane-1,2-diol → pmet_MA-R08508 in the cytosol. (arm), encoded by Adh1 or Adh4 or Adh5 or Adh6b or Adh7 or Adhfe1 or Zadh2.
- 0.00038742 prot_P00329 + pmet_MA-R08508 → H+ + lactaldehyde + NADH in the cytosol. (No1), encoded by Adh1.
- H+ + lactaldehyde + NADPH → pmet_MA-R03855 in the cytosol. (arm), encoded by Akr1b3 or Akr1b8.
- 1.9425e-06 prot_P45376 + pmet_MA-R03855 → NADP+ + propane-1,2-diol in the cytosol. (No1), encoded by Akr1b3.
- 1.9425e-06 prot_P45377 + pmet_MA-R03855 → NADP+ + propane-1,2-diol in the cytosol. (No2), encoded by Akr1b8.
- H2O + lactaldehyde + NAD+ → pmet_MA-R08503 in the cytosol. (arm), encoded by Aldh1a3 or Aldh3a1 or Aldh3a2 or Aldh3b1 or Aldh3b2 or Aldh7a1 or Aldh9a1.
- 8.4175e-05 prot_Q9JHW9 + pmet_MA-R08503 → 2 H+ + L-lactate + NADH in the cytosol. (No1), encoded by Aldh1a3.
- 2 ferricytochrome C [mitochondria] + L-lactate [cytosol] → pmet_MA-R08514 [mitochondria]. (arm), encoded by Cyb5d1 or Ldhd.
- 0.00060386 prot_Q5NCY3 [cytosol] + pmet_MA-R08514 [mitochondria] → 2 ferrocytochrome C [mitochondria] + 2 H+ [cytosol] + pyruvate [cytosol]. (No1), encoded by Cyb5d1.
- 0.00060386 prot_Q7TNG8 [cytosol] + pmet_MA-R08514 [mitochondria] → 2 ferrocytochrome C [mitochondria] + 2 H+ [cytosol] + pyruvate [cytosol]. (No2), encoded by Ldhd.
- 1.4775e-05 prot_P47739 + pmet_MA-R08503 → 2 H+ + L-lactate + NADH in the cytosol. (No2), encoded by Aldh3a1.
- 7.9365e-05 prot_P47740 + pmet_MA-R08503 → 2 H+ + L-lactate + NADH in the cytosol. (No3), encoded by Aldh3a2.
- 1.4775e-05 prot_Q80VQ0 + pmet_MA-R08503 → 2 H+ + L-lactate + NADH in the cytosol. (No4), encoded by Aldh3b1.
- 7.9365e-05 prot_E9Q3E1 + pmet_MA-R08503 → 2 H+ + L-lactate + NADH in the cytosol. (No5), encoded by Aldh3b2.
- 7.9365e-05 prot_Q9DBF1 + pmet_MA-R08503 → 2 H+ + L-lactate + NADH in the cytosol. (No6), encoded by Aldh7a1.
- 7.9365e-05 prot_Q9JLJ2 + pmet_MA-R08503 → 2 H+ + L-lactate + NADH in the cytosol. (No7), encoded by Aldh9a1.
- 0.013889 prot_Q9QYY9 + pmet_MA-R08508 → H+ + lactaldehyde + NADH in the cytosol. (No2), encoded by Adh4.
- 0.00011111 prot_P28474 + pmet_MA-R08508 → H+ + lactaldehyde + NADH in the cytosol. (No3), encoded by Adh5.
- 0.00038742 prot_Q64437 + pmet_MA-R08508 → H+ + lactaldehyde + NADH in the cytosol. (No4), encoded by Adh7.
- 5.0505e-06 prot_Q8R0N6 + pmet_MA-R08508 → H+ + lactaldehyde + NADH in the cytosol. (No5), encoded by Adhfe1.
- 0.0011111 prot_Q8BGC4 + pmet_MA-R08508 → H+ + lactaldehyde + NADH in the cytosol. (No6), encoded by Zadh2.
- 1.9425e-06 prot_P45376 + pmet_MA-R08509 → NADP+ + propane-1,2-diol in the cytosol. (No2), encoded by Akr1b3.
- 8.1699e-06 prot_Q8CG76 + pmet_MA-R08509 → NADP+ + propane-1,2-diol in the cytosol. (No3), encoded by Akr7a5.
- 0.013889 prot_Q9QYY9 + pmet_MA-R08502 → D-lactaldehyde + GSH + NAD+ in the cytosol. (No2), encoded by Adh4.
- 8.0515e-06 prot_P28474 + pmet_MA-R08502 → D-lactaldehyde + GSH + NAD+ in the cytosol. (No3), encoded by Adh5.
- 1.292e-06 prot_Q64437 + pmet_MA-R08502 → D-lactaldehyde + GSH + NAD+ in the cytosol. (No4), encoded by Adh7.
- 6.7751e-06 prot_Q8R0N6 + pmet_MA-R08502 → D-lactaldehyde + GSH + NAD+ in the cytosol. (No5), encoded by Adhfe1.
- 0.013889 prot_Q9QYY9 + pmet_MA-R08502_REV → (R)-S-lactoylglutathione + H+ + NADH in the cytosol. (reversible) (No2), encoded by Adh4.
- 0.00011111 prot_P28474 + pmet_MA-R08502_REV → (R)-S-lactoylglutathione + H+ + NADH in the cytosol. (reversible) (No3), encoded by Adh5.
- 0.00038742 prot_Q64437 + pmet_MA-R08502_REV → (R)-S-lactoylglutathione + H+ + NADH in the cytosol. (reversible) (No4), encoded by Adh7.
- 5.0505e-06 prot_Q8R0N6 + pmet_MA-R08502_REV → (R)-S-lactoylglutathione + H+ + NADH in the cytosol. (reversible) (No5), encoded by Adhfe1.
- pmet_MA-R03857 + 6.1728e-07 prot_Q9DB32 → D-lactate + GSH + H+ in the cytosol. (No2), encoded by Haghl.
- pmet_MA-R03853 + 2.354e-07 prot_Q9CPV4 → (R)-S-lactoylglutathione in the cytosol. (No2), encoded by Glod4.
- H+ + methylglyoxal + NADH → pmet_MA-R03854 in the cytosol. (arm), encoded by Akr1b3 or Akr1b8.
- 0.00064599 prot_P45376 + pmet_MA-R03854 → lactaldehyde + NAD+ in the cytosol. (No1), encoded by Akr1b3.
- 0.00064599 prot_P45377 + pmet_MA-R03854 → lactaldehyde + NAD+ in the cytosol. (No2), encoded by Akr1b8.
- H+ + methylglyoxal + NADPH → pmet_MA-R08497 in the cytosol. (arm), encoded by Akr1a1 or Akr1b3 or Akr7a5.
- 1.0365e-05 prot_Q9JII6 + pmet_MA-R08497 → hydroxyacetone + NADP+ in the cytosol. (No1), encoded by Akr1a1.
- H+ + hydroxyacetone + NADPH + O2 + 1.177e-05 prot_Q05421 → 2 H2O + methylglyoxal + NADP+ in the cytosol. (No1), encoded by Cyp2e1.
- H+ + methylglyoxal + NADPH + 4.1459e-06 prot_Q91Z53 → D-lactaldehyde + NADP+ in the cytosol. (No1), encoded by Grhpr.
- H+ + hydroxyacetone + NADPH → pmet_MA-R08500 in the cytosol. (arm), encoded by Akr1a1 or Akr1b3 or Akr7a5.
- 1.0365e-05 prot_Q9JII6 + pmet_MA-R08500 → NADP+ + propane-1,2-diol in the cytosol. (No1), encoded by Akr1a1.
- 1.9425e-06 prot_P45376 + pmet_MA-R08500 → NADP+ + propane-1,2-diol in the cytosol. (No2), encoded by Akr1b3.
- 8.1699e-06 prot_Q8CG76 + pmet_MA-R08500 → NADP+ + propane-1,2-diol in the cytosol. (No3), encoded by Akr7a5.
- 0.00064599 prot_P45376 + pmet_MA-R08497 → hydroxyacetone + NADP+ in the cytosol. (No2), encoded by Akr1b3.
- 8.1699e-06 prot_Q8CG76 + pmet_MA-R08497 → hydroxyacetone + NADP+ in the cytosol. (No3), encoded by Akr7a5.
- acetaldehyde + H2O + NAD+ → pmet_MA-R01568 in the cytosol. (arm), encoded by Aldh1a3 or Aldh3a1 or Aldh3b1 or Aldh3b2.
- 8.4175e-05 prot_Q9JHW9 + pmet_MA-R01568 → acetate + 2 H+ + NADH in the cytosol. (No1), encoded by Aldh1a3.
- 8.2919e-06 prot_P47739 + pmet_MA-R01568 → acetate + 2 H+ + NADH in the cytosol. (No2), encoded by Aldh3a1.
- 8.2919e-06 prot_Q80VQ0 + pmet_MA-R01568 → acetate + 2 H+ + NADH in the cytosol. (No3), encoded by Aldh3b1.
- 1.41e-05 prot_E9Q3E1 + pmet_MA-R01568 → acetate + 2 H+ + NADH in the cytosol. (No4), encoded by Aldh3b2.
- malate + NAD+ → pmet_MA-R04087 in the mitochondria. (arm), encoded by Me2 or Me3.
- pmet_MA-R04087 [mitochondria] + 5.0505e-06 prot_Q99KE1 [cytosol] → CO2 [mitochondria] + NADH [mitochondria] + pyruvate [mitochondria]. (No1), encoded by Me2.
- ATP [mitochondria] + HCO3- [mitochondria] + pyruvate [mitochondria] + 6.9444e-05 prot_Q05920 [cytosol] → ADP [mitochondria] + H+ [mitochondria] + OAA [mitochondria] + Pi [mitochondria]. (No1), encoded by Pcx.
- GTP [mitochondria] + OAA [mitochondria] + 5.144e-06 prot_Q8BH04 [cytosol] → CO2 [mitochondria] + GDP [mitochondria] + PEP [mitochondria]. (No1), encoded by Pck2.
- H+ + NADH + pyruvate → pmet_MA-R04280 in the mitochondria. (arm), encoded by Ldha or Ldhal6b or Ldhb or Ldhc or Uevld.
- 1.0046e-06 prot_P06151 [cytosol] + pmet_MA-R04280 [mitochondria] → L-lactate [mitochondria] + NAD+ [mitochondria]. (No1), encoded by Ldha.
- L-lactate + NAD+ → pmet_MA-R04280_REV in the mitochondria. (reversible) (arm), encoded by Ldha or Ldhal6b or Ldhb or Ldhc or Uevld.
- 1.0046e-06 prot_P06151 [cytosol] + pmet_MA-R04280_REV [mitochondria] → H+ [mitochondria] + NADH [mitochondria] + pyruvate [mitochondria]. (reversible) (No1), encoded by Ldha.
- 1.0046e-06 prot_P16125 [cytosol] + pmet_MA-R04280_REV [mitochondria] → H+ [mitochondria] + NADH [mitochondria] + pyruvate [mitochondria]. (reversible) (No2), encoded by Ldhb.
- 1.0046e-06 prot_P00342 [cytosol] + pmet_MA-R04280_REV [mitochondria] → H+ [mitochondria] + NADH [mitochondria] + pyruvate [mitochondria]. (reversible) (No3), encoded by Ldhc.
- 1.0046e-06 prot_Q3U1V6 [cytosol] + pmet_MA-R04280_REV [mitochondria] → H+ [mitochondria] + NADH [mitochondria] + pyruvate [mitochondria]. (reversible) (No4), encoded by Uevld.
- 1.0046e-06 prot_P16125 [cytosol] + pmet_MA-R04280 [mitochondria] → L-lactate [mitochondria] + NAD+ [mitochondria]. (No2), encoded by Ldhb.
- 1.0046e-06 prot_P00342 [cytosol] + pmet_MA-R04280 [mitochondria] → L-lactate [mitochondria] + NAD+ [mitochondria]. (No3), encoded by Ldhc.
- 1.0046e-06 prot_Q3U1V6 [cytosol] + pmet_MA-R04280 [mitochondria] → L-lactate [mitochondria] + NAD+ [mitochondria]. (No4), encoded by Uevld.
- pmet_MA-R04087 [mitochondria] + 5.4466e-06 prot_Q8BMF3 [cytosol] → CO2 [mitochondria] + NADH [mitochondria] + pyruvate [mitochondria]. (No2), encoded by Me3.
- malate + NADP+ → pmet_MA-R04089 in the cytosol. (arm), encoded by Me1 or Rwdd2a.
- pmet_MA-R04089 + 2.0455e-06 prot_P06801 → CO2 + NADPH + pyruvate in the cytosol. (No1), encoded by Me1.
- pmet_MA-R04089 + 2.0455e-06 prot_Q9D9S3 → CO2 + NADPH + pyruvate in the cytosol. (No2), encoded by Rwdd2a.
- malate + NADP+ → pmet_MA-R04091 in the mitochondria. (arm), encoded by Me2 or Me3.
- 5.0505e-06 prot_Q99KE1 [cytosol] + pmet_MA-R04091 [mitochondria] → CO2 [mitochondria] + NADPH [mitochondria] + pyruvate [mitochondria]. (No1), encoded by Me2.
- 2.0455e-06 prot_Q8BMF3 [cytosol] + pmet_MA-R04091 [mitochondria] → CO2 [mitochondria] + NADPH [mitochondria] + pyruvate [mitochondria]. (No2), encoded by Me3.
- acetyl-CoA + H2O + 3.8261e-05 prot_Q9DBK0 → acetate + CoA + H+ in the cytosol. (No1), encoded by Acot12.
- acetyl-CoA [mitochondria] + H2O [mitochondria] + 3.8261e-05 prot_Q9DBK0 [cytosol] → acetate [mitochondria] + CoA [mitochondria] + H+ [mitochondria]. (No1), encoded by Acot12.
- GTP + OAA + 5.144e-06 prot_Q9Z2V4 → CO2 + GDP + PEP in the cytosol. (No1), encoded by Pck1.
- CDP + H+ + PEP → pmet_MA-R04193 in the cytosol. (arm), encoded by Pklr or Pkm.
- 2.3501e-07 prot_P53657 + pmet_MA-R04193 → CTP + pyruvate in the cytosol. (No1), encoded by Pklr.
- 2.3501e-07 prot_P52480 + pmet_MA-R04193 → CTP + pyruvate in the cytosol. (No2), encoded by Pkm.
- acetone + H+ + NADPH + O2 + 1.177e-05 prot_Q05421 → H2O + hydroxyacetone + NADP+ in the cytosol. (No1), encoded by Cyp2e1.
- H2O + lactaldehyde + NAD+ → pmet_MA-R08506 in the mitochondria. (arm), encoded by Aldh1b1 or Aldh2 or Aldh3a2 or Aldh7a1 or Aldh9a1.
- 7.9365e-05 prot_Q9CZS1 [cytosol] + pmet_MA-R08506 [mitochondria] → 2 H+ [mitochondria] + L-lactate [mitochondria] + NADH [mitochondria]. (No1), encoded by Aldh1b1.
- 7.9365e-05 prot_P47738 [cytosol] + pmet_MA-R08506 [mitochondria] → 2 H+ [mitochondria] + L-lactate [mitochondria] + NADH [mitochondria]. (No2), encoded by Aldh2.
- 7.9365e-05 prot_P47740 [cytosol] + pmet_MA-R08506 [mitochondria] → 2 H+ [mitochondria] + L-lactate [mitochondria] + NADH [mitochondria]. (No3), encoded by Aldh3a2.
- 7.9365e-05 prot_Q9DBF1 [cytosol] + pmet_MA-R08506 [mitochondria] → 2 H+ [mitochondria] + L-lactate [mitochondria] + NADH [mitochondria]. (No4), encoded by Aldh7a1.
- 7.9365e-05 prot_Q9JLJ2 [cytosol] + pmet_MA-R08506 [mitochondria] → 2 H+ [mitochondria] + L-lactate [mitochondria] + NADH [mitochondria]. (No5), encoded by Aldh9a1.
- (R)-S-lactoylglutathione + H2O → pmet_MA-R08511 in the mitochondria. (arm), encoded by Hagh or Haghl.
- 6.1728e-07 prot_Q99KB8 [cytosol] + pmet_MA-R08511 [mitochondria] → D-lactate [mitochondria] + GSH [mitochondria] + H+ [mitochondria]. (No1), encoded by Hagh.
- 6.1728e-07 prot_Q9DB32 [cytosol] + pmet_MA-R08511 [mitochondria] → D-lactate [mitochondria] + GSH [mitochondria] + H+ [mitochondria]. (No2), encoded by Haghl.
- DHAP + 4.085e-05 prot_Q9JLZ3 → methylglyoxal + Pi in the cytosol. (No1), encoded by Auh.
- H2O + NAD+ + D-lactaldehyde → pmet_MA-R01474 in the mitochondria. Lactaldehyde Dehydrogenase, Mitochondrial (arm), encoded by Aldh18a1 or Aldh1b1 or Aldh2 or Aldh4a1 or Aldh5a1 or Aldh6a1.
- 1.4775e-05 prot_Q9Z110 [cytosol] + pmet_MA-R01474 [mitochondria] → D-lactate [mitochondria] + 2 H+ [mitochondria] + NADH [mitochondria]. Lactaldehyde Dehydrogenase, Mitochondrial (No1), encoded by Aldh18a1.
- 7.9365e-05 prot_Q9CZS1 [cytosol] + pmet_MA-R01474 [mitochondria] → D-lactate [mitochondria] + 2 H+ [mitochondria] + NADH [mitochondria]. Lactaldehyde Dehydrogenase, Mitochondrial (No2), encoded by Aldh1b1.
- 7.9365e-05 prot_P47738 [cytosol] + pmet_MA-R01474 [mitochondria] → D-lactate [mitochondria] + 2 H+ [mitochondria] + NADH [mitochondria]. Lactaldehyde Dehydrogenase, Mitochondrial (No3), encoded by Aldh2.
- 1.4775e-05 prot_Q8CHT0 [cytosol] + pmet_MA-R01474 [mitochondria] → D-lactate [mitochondria] + 2 H+ [mitochondria] + NADH [mitochondria]. Lactaldehyde Dehydrogenase, Mitochondrial (No4), encoded by Aldh4a1.
- 1.4775e-05 prot_Q8BWF0 [cytosol] + pmet_MA-R01474 [mitochondria] → D-lactate [mitochondria] + 2 H+ [mitochondria] + NADH [mitochondria]. Lactaldehyde Dehydrogenase, Mitochondrial (No5), encoded by Aldh5a1.
- 1.4775e-05 prot_Q9EQ20 [cytosol] + pmet_MA-R01474 [mitochondria] → D-lactate [mitochondria] + 2 H+ [mitochondria] + NADH [mitochondria]. Lactaldehyde Dehydrogenase, Mitochondrial (No6), encoded by Aldh6a1.

Genes: Aldh1a3, Aldh3a1, Aldh3b1, Aldh3b2, Glo1, Glod4, Akr1b3, Akr1b8, Hagh, Haghl, Cyb5d1, Ldhd, Me2, Me3, Me1, Rwdd2a, Acot12, Pck1, Pck2, Pcx, Pklr, Pkm, Akr1a1, Akr7a5, Cyp2e1, Grhpr, Adh1, Adh4, Adh5, Adh6b, Adh7, Adhfe1, Aldh3a2, Aldh7a1, Aldh9a1, Aldh1b1, Aldh2, Zadh2, Auh, Ldha, Ldhal6b, Ldhb, Ldhc, Uevld, Aldh18a1, Aldh4a1, Aldh5a1, Aldh6a1

Subsystem: Pyruvate metabolism